Pentose phosphate pathway in Ligilactobacillus salivarius
Subsystem of Lactobacillus salivarius strain KLW006 (Tjmoutinho/Lactobacillus), a genome-scale metabolic model of Ligilactobacillus salivarius. It holds 13 reactions and 16 genes.
The model file names no subsystems; reactions are grouped by the subsystem or pathway that their identifiers have in BiGG, VMH, KEGG or MetaCyc, so a group may be only a fragment of its pathway.

1. ATP:D-ribose 5-phosphotransferase, EC 2.7.1.15
   ATP + D-Ribose <-> ADP + H+ + ribose-5-phosphate  (cytosol)
   Genes: 1624__SBML_DOT`SBML_DOT__peg_._1504

2. ATP:D-ribose-5-phosphate diphosphotransferase, EC 2.7.6.1
   ATP + ribose-5-phosphate <-> AMP + H+ + PRPP  (cytosol)
   Genes: 1624__SBML_DOT`SBML_DOT__peg_._125 or 1624__SBML_DOT`SBML_DOT__peg_._564

3. Sedoheptulose-7-phosphate:D-glyceraldehyde-3-phosphate glycolaldehyde transferase, EC 2.2.1.1
   Glyceraldehyde3-phosphate + Sedoheptulose7-phosphate <-> ribose-5-phosphate + D-Xylulose5-phosphate  (cytosol)
   Genes: 1624__SBML_DOT`SBML_DOT__peg_._94

4. D-Ribose 1,5-phosphomutase, EC 5.4.2.2, 5.4.2.7
   Ribose 1-phosphate <-> ribose-5-phosphate  (cytosol)
   Genes: 1624__SBML_DOT`SBML_DOT__peg_._1033

5. D-Ribulose-5-phosphate 3-epimerase, EC 5.1.3.1
   D-Ribulose5-phosphate <-> D-Xylulose5-phosphate  (cytosol)
   Genes: 1624__SBML_DOT`SBML_DOT__peg_._1920 or 1624__SBML_DOT`SBML_DOT__peg_._635

6. D-Xylulose 5-phosphate D-glyceraldehyde-3-phosphate-lyase (adding phosphate; acetyl-phosphate-forming), EC 4.1.2.22, 4.1.2.9
   Phosphate + D-Xylulose5-phosphate -> H2O + Glyceraldehyde3-phosphate + Acetylphosphate  (cytosol)
   Genes: 1624__SBML_DOT`SBML_DOT__peg_._102 or 1624__SBML_DOT`SBML_DOT__peg_._782

7. sedoheptulose-7-phosphate:D-glyceraldehyde-3-phosphate glyceronetransferase, EC 2.2.1.2
   Glyceraldehyde3-phosphate + Sedoheptulose7-phosphate <-> D-fructose-6-phosphate + D-Erythrose4-phosphate  (cytosol)
   Genes: 1624__SBML_DOT`SBML_DOT__peg_._48 or 1624__SBML_DOT`SBML_DOT__peg_._95

8. ATP:2-dehydro-3-deoxy-D-gluconate 6-phosphotransferase, EC 2.7.1.178, 2.7.1.45
   ATP + 2-keto-3-deoxygluconate <-> ADP + H+ + 2-Keto-3-deoxy-6-phosphogluconate  (cytosol)
   Genes: 1624__SBML_DOT`SBML_DOT__peg_._587

9. ATP:(R)-glycerate 2-phosphotransferase, EC 2.7.1.-, 2.7.1.165, 2.7.1.31
   ATP + Glycerate <-> ADP + H+ + 2-Phospho-D-glycerate  (cytosol)
   Genes: 1624__SBML_DOT`SBML_DOT__peg_._514

10. Deoxyribokinase, EC 2.7.1.15
   ADP + H+ + deoxyribose-5-phosphate <-> ATP + Thyminose  (cytosol)
   Genes: 1624__SBML_DOT`SBML_DOT__peg_._1504

11. beta-D-Glucose-6-phosphate:NADP+ 1-oxoreductase, EC 1.1.1.49
   NADP + beta-D-Glucose 6-phosphate <-> NADPH + H+ + 6-phospho-D-glucono-1-5-lactone  (cytosol)
   Genes: 1624__SBML_DOT`SBML_DOT__peg_._1383

12. 6-Phospho-D-glucono-1,5-lactone lactonohydrolase, EC 3.1.1.31
   H2O + 6-phospho-D-glucono-1-5-lactone -> H+ + 6-Phospho-D-gluconate  (cytosol)
   Genes: 1624__SBML_DOT`SBML_DOT__peg_._1521

13. 6-Phospho-D-gluconate:NADP+ 2-oxidoreductase (decarboxylating), EC 1.1.1.351, 1.1.1.44
   NADP + 6-Phospho-D-gluconate -> NADPH + CO2 + D-Ribulose5-phosphate  (cytosol)
   Genes: 1624__SBML_DOT`SBML_DOT__peg_._899